Pathway: Valine, leucine and isoleucine biosynthesis - Agrococcus sp. Marseille-Q4369
KEGG pathway agro00290
Organism: Agrococcus sp. Marseille-Q4369 (Prokaryotes > Bacteria > Actinomycetota > Agrococcus)
Genes are placed on KEGG's reference pathway by orthology. The organism may not use every step.
Class: Metabolism > Amino acid metabolism

Valine/isoleucine biosynthesis, pyruvate => valine / 2-oxobutanoate => isoleucine (module M00019, complete in this genome):
1. Pyruvate => (S)-2-Acetolactate. (S)-2-Acetolactate + CO2 <=> 2 Pyruvate (R00226, EC 2.2.1.6). Catalysed by acetolactate synthase I/II/III large subunit: JSQ78_05435, JSQ78_07720, JSQ78_12925; acetolactate synthase I/III small subunit: ilvN (JSQ78_12930).
2. (S)-2-Acetolactate <=> 3-Hydroxy-3-methyl-2-oxobutanoic acid (R05071, EC 1.1.1.86). Catalysed by ketol-acid reductoisomerase: ilvC (JSQ78_12935).
3. 3-Hydroxy-3-methyl-2-oxobutanoic acid <=> (R)-2,3-Dihydroxy-3-methylbutanoate. (R)-2,3-Dihydroxy-3-methylbutanoate + NADP+ <=> 3-Hydroxy-3-methyl-2-oxobutanoic acid + NADPH + H+ (R04440, EC 1.1.1.86). Catalysed by ketol-acid reductoisomerase: ilvC.
  Alternative to steps 2-3: (S)-2-Acetolactate => (R)-2,3-Dihydroxy-3-methylbutanoate. (R)-2,3-Dihydroxy-3-methylbutanoate + NADP+ <=> (S)-2-Acetolactate + NADPH + H+ (R04439, EC 1.1.1.86). Catalysed by ketol-acid reductoisomerase: ilvC.
4. (R)-2,3-Dihydroxy-3-methylbutanoate => 3-Methyl-2-oxobutanoic acid. (R)-2,3-Dihydroxy-3-methylbutanoate <=> 3-Methyl-2-oxobutanoic acid + H2O (R04441, EC 4.2.1.9). Catalysed by dihydroxy-acid dehydratase: ilvD (JSQ78_12920).
5. 3-Methyl-2-oxobutanoic acid => L-Valine. L-Valine + 2-Oxoglutarate <=> 3-Methyl-2-oxobutanoic acid + L-Glutamate (R01214, EC 2.6.1.42). Catalysed by branched-chain amino acid aminotransferase: JSQ78_13005.
6. New starting compound: 2-Oxobutanoate => (S)-2-Aceto-2-hydroxybutanoate. Pyruvate + 2-Oxobutanoate <=> (S)-2-Aceto-2-hydroxybutanoate + CO2 (R08648, EC 2.2.1.6). Catalysed by acetolactate synthase I/II/III large subunit: JSQ78_05435, JSQ78_07720, JSQ78_12925; acetolactate synthase I/III small subunit: ilvN.
7. (S)-2-Aceto-2-hydroxybutanoate <=> (R)-3-Hydroxy-3-methyl-2-oxopentanoate (R05069, EC 1.1.1.86). Catalysed by ketol-acid reductoisomerase: ilvC.
8. (R)-3-Hydroxy-3-methyl-2-oxopentanoate <=> (R)-2,3-Dihydroxy-3-methylpentanoate. (R)-2,3-Dihydroxy-3-methylpentanoate + NADP+ <=> (R)-3-Hydroxy-3-methyl-2-oxopentanoate + NADPH + H+ (R05068, EC 1.1.1.86). Catalysed by ketol-acid reductoisomerase: ilvC.
9. (R)-2,3-Dihydroxy-3-methylpentanoate => (S)-3-Methyl-2-oxopentanoic acid. (R)-2,3-Dihydroxy-3-methylpentanoate <=> (S)-3-Methyl-2-oxopentanoic acid + H2O (R05070, EC 4.2.1.9). Catalysed by dihydroxy-acid dehydratase: ilvD.
10. (S)-3-Methyl-2-oxopentanoic acid => L-Isoleucine. L-Isoleucine + 2-Oxoglutarate <=> (S)-3-Methyl-2-oxopentanoic acid + L-Glutamate (R02199, EC 2.6.1.42). Catalysed by branched-chain amino acid aminotransferase: JSQ78_13005.

Leucine biosynthesis, 2-oxoisovalerate => 2-oxoisocaproate (module M00432, complete in this genome):
1. 3-Methyl-2-oxobutanoic acid + Acetyl-CoA => alpha-Isopropylmalate. alpha-Isopropylmalate + CoA <=> Acetyl-CoA + 3-Methyl-2-oxobutanoic acid + H2O (R01213, EC 2.3.3.13). Catalysed by 2-isopropylmalate synthase: leuA (JSQ78_01520).
2. alpha-Isopropylmalate <=> (2R,3S)-3-Isopropylmalate. alpha-Isopropylmalate <=> 2-Isopropylmaleate + H2O (R03968, EC 4.2.1.33). Catalysed by 3-isopropylmalate/(R)-2-methylmalate dehydratase large subunit: leuC (JSQ78_13175); 3-isopropylmalate/(R)-2-methylmalate dehydratase small subunit: leuD (JSQ78_13180). Then: (2R,3S)-3-Isopropylmalate <=> 2-Isopropylmaleate + H2O (R04001, EC 4.2.1.33). Catalysed by 3-isopropylmalate/(R)-2-methylmalate dehydratase large subunit: leuC; 3-isopropylmalate/(R)-2-methylmalate dehydratase small subunit: leuD.
3. (2R,3S)-3-Isopropylmalate => 4-Methyl-2-oxopentanoate. (2R,3S)-3-Isopropylmalate + NAD+ <=> (2S)-2-Isopropyl-3-oxosuccinate + NADH + H+ (R04426, EC 1.1.1.85). Catalysed by 3-isopropylmalate dehydrogenase: JSQ78_13000. Then: 4-Methyl-2-oxopentanoate + CO2 <=> (2S)-2-Isopropyl-3-oxosuccinate (R01652). Non-enzymatic.

Isoleucine biosynthesis, pyruvate => 2-oxobutanoate (module M00535, partly present):
1. Pyruvate => (R)-2-Methylmalate. Reaction R07399. No gene is listed for this step.
2. (R)-2-Methylmalate => 2-Methylmaleate. (R)-2-Methylmalate <=> 2-Methylmaleate + H2O (R03896, EC 4.2.1.35). Catalysed by 3-isopropylmalate/(R)-2-methylmalate dehydratase large subunit: leuC; 3-isopropylmalate/(R)-2-methylmalate dehydratase small subunit: leuD.
3. 2-Methylmaleate => D-erythro-3-Methylmalate. 2-Methylmaleate + H2O <=> D-erythro-3-Methylmalate (R03898, EC 4.2.1.35). Catalysed by 3-isopropylmalate/(R)-2-methylmalate dehydratase large subunit: leuC; 3-isopropylmalate/(R)-2-methylmalate dehydratase small subunit: leuD.
4. D-erythro-3-Methylmalate => 2-Oxobutanoate. 2-Oxobutanoate + CO2 + NADH + H+ <=> D-erythro-3-Methylmalate + NAD+ (R00994, EC 1.1.1.85). Catalysed by 3-isopropylmalate dehydrogenase: JSQ78_13000.

Further reactions:
  L-Threonine => 2-Oxobutanoate. L-Threonine <=> 2-Oxobutanoate + Ammonia (R00996, EC 4.3.1.19). Catalysed by threonine dehydratase: JSQ78_12655.
  3-Methyl-2-oxobutanoic acid <=> L-Valine. L-Valine + Pyruvate <=> 3-Methyl-2-oxobutanoic acid + L-Alanine (R01215, EC 2.6.1.66). Catalysed by alanine-synthesizing transaminase: JSQ78_12865.
  3-Methyl-2-oxobutanoic acid => L-Valine. L-Valine + H2O + NAD+ <=> 3-Methyl-2-oxobutanoic acid + Ammonia + NADH + H+ (R01434, EC 1.4.1.9). Catalysed by leucine dehydrogenase: JSQ78_13220.
  (S)-3-Methyl-2-oxopentanoic acid => L-Isoleucine. L-Isoleucine + NAD+ + H2O <=> (S)-3-Methyl-2-oxopentanoic acid + Ammonia + NADH + H+ (R02196, EC 1.4.1.9). Catalysed by leucine dehydrogenase: JSQ78_13220.
  L-Leucine <=> 4-Methyl-2-oxopentanoate. L-Leucine + H2O + NAD+ <=> 4-Methyl-2-oxopentanoate + Ammonia + NADH + H+ (R01088, EC 1.4.1.9). Catalysed by leucine dehydrogenase: JSQ78_13220.
  L-Leucine <=> 4-Methyl-2-oxopentanoate. L-Leucine + 2-Oxoglutarate <=> 4-Methyl-2-oxopentanoate + L-Glutamate (R01090, EC 2.6.1.42). Catalysed by branched-chain amino acid aminotransferase: JSQ78_13005.

Modules complete in this genome:
  Valine/isoleucine biosynthesis, pyruvate => valine / 2-oxobutanoate => isoleucine (M00019)
  Isoleucine biosynthesis, threonine => 2-oxobutanoate => isoleucine (M00570)
  Leucine biosynthesis, 2-oxoisovalerate => 2-oxoisocaproate (M00432)
